Tyrosine metabolism in Saccharomyces cerevisiae S288C
Subsystem of Model Exported from COBRA Toolbox (hongzhonglu/yeast_GEM_multi_omics_analysis), a genome-scale metabolic model of Saccharomyces cerevisiae S288C. It holds 9 reactions and 5 genes.

1. aldehyde dehydrogenase (tryptophol, NAD)
   H+ + indol-3-ylacetaldehyde + NADH => NAD + tryptophol  (cytoplasm)
   Genes: ADH5 [YBR145W] or SFA1 [YDL168W] or ADH1 [YOL086C]

2. formaldehyde dehydrogenase
   formaldehyde + glutathione + NAD => H+ + NADH + S-formylglutathione  (cytoplasm)
   Genes: SFA1 [YDL168W]

3. tyrosine transaminase
   3-(4-hydroxyphenyl)pyruvate + L-glutamate <=> 2-oxoglutarate + L-tyrosine  (cytoplasm)
   Genes: ARO8 [YGL202W]

4. tyrosine transaminase
   3-(4-hydroxyphenyl)pyruvate + L-glutamate => 2-oxoglutarate + L-tyrosine  (cytoplasm)
   Genes: AAT2 [YLR027C]

5. acid phosphatase / phosphotransferase
   H2O + O(4)-phospho-L-tyrosine => L-tyrosine + phosphate  (cytoplasm)

6. 4-Hydroxyphenylpyruvate:oxygen oxidoreductase (hydroxylating,decarboxylating)
   3-(4-hydroxyphenyl)pyruvate + oxygen => carbon dioxide + homogentisate  (cytoplasm)

7. Homogentisate:oxygen 1,2-oxidoreductase (decyclizing)
   oxygen + homogentisate => H+ + 4-maleylacetoacetate  (cytoplasm)

8. 4-Maleylacetoacetate cis-trans-isomerase
   4-maleylacetoacetate => 4-fumarylacetoacetate  (cytoplasm)

9. 4-fumarylacetoacetate fumarylhydrolase
   H2O + 4-fumarylacetoacetate => fumarate + H+ + acetoacetate  (cytoplasm)